Benzoate degradation via hydroxylation in Pseudomonas aeruginosa PAO1
Subsystem of modelPOA (euba/BacArena), a genome-scale metabolic model of Pseudomonas aeruginosa PAO1. It holds 16 reactions and 39 genes.

1. 4a-hydroxytetrahydrobiopterin dehydratase
   4a-hydroxytetrahydrobiopterin ⇌ H2O + Dihydrobiopterin
   Genes: phhB [PA0871]

2. Orotidine-5'-phosphate:pyrophosphate phosphoribosyltransferase
   Pyrophosphate + Orotidine 5'-phosphate ⇌ 5-Phospho-alpha-D-ribose 1-diphosphate + Orotate
   Genes: pyrE [PA5331]

3. Adenosyl cobyrinate hexaamide + 1-Aminopropan-2-ol >=<Adenosyl cobinamide
   Adenosyl cobyrinate hexaamide + (R)-1-Aminopropan-2-ol ⇌ H2O + Adenosyl cobinamide + H+
   Genes: cobD [PA1275]

4. N2-Acetyl-L-ornithine:L-glutamate N-acetyltransferase
   N2-Acetyl-L-ornithine + L-Glutamate ⇌ L-Ornithine + N-Acetyl-L-glutamate
   Genes: argJ [PA4402]

5. arginine/ornithine antiporter
   L-Ornithine + L-Arginine[e] ⇌ L-Arginine + L-Ornithine[e]
   Genes: arcD [PA5170]

6. ornithine transport via ABC system
   L-Ornithine[e] + ATP + H2O → Orthophosphate + H+ + L-Ornithine + ADP
   Genes: aotJ [PA0888] and (aotQ [PA0889] or aotM [PA0890]) and aotP [PA0892]

7. Lauroyl-CoA:acetyl-CoA C-acyltransferase
   Lauroyl-CoA + Acetyl-CoA ⇌ CoA + 3-Oxotetradecanoyl-CoA
   Genes: PA2940 or foaB [PA3013]

8. nickel transport via ABC system
   ATP + Nickel[e] + H2O → Orthophosphate + Nickel + H+ + ADP
   Genes: PA1807 and PA1808 and PA1809 and PA1810

9. ribonucleoside-triphosphate reductase (GTP)
   Reduced thioredoxin + GTP → H2O + dGTP + Oxidized thioredoxin
   Genes: nrdD [PA1920]

10. Glutathione:hydrogen-peroxide oxidoreductase
   2 Glutathione + H2O2 → 2 H2O + Oxidized glutathione
   Genes: PA2826 or PA0838 or PA1287

11. Cyanide sulfurtransferase
   Thiosulfate + Cyanide → H+ + Thiocyanate + Sulfite
   Genes: rhdA [PA4956] or PA0589

12. L-Malate glyoxylate-lyase (CoA-acetylating) (R)
   Acetyl-CoA + Glyoxylate + H2O → H+ + CoA + (S)-Malate
   Genes: glcB [PA0482]

13. Dodecanoyl-[acyl-carrier protein]: malonyl-CoA C-acyltransferase(decarboxylating, oxoacyl- and enoyl-reducing andthioester-hydrolysing)
   H+ + trans-Dodec-2-enoyl-[acyl-carrier protein] + NADH → NAD+ + Dodecanoyl-ACP (n-C12:0ACP)
   Genes: fabI [PA1806]

14. ribonucleoside-triphosphate reductase (CTP)
   CTP + Reduced thioredoxin → H2O + dCTP + Oxidized thioredoxin
   Genes: nrdD [PA1920]

15. Heme O synthase
   H2O + Heme + trans,trans-Farnesyl diphosphate → Pyrophosphate + Heme O
   Genes: cyoE [PA1321] or PA0113

16. L-proline transport via ABC system
   H2O + ATP + L-Proline[e] → L-Proline + Orthophosphate + H+ + ADP
   Genes: ((PA5094 or PA5376) and (PA5095 or PA5377) and (PA5103 or PA5096 or PA3236 or PA5378 or PA0030 or PA5388)) or (PA3891 and (PA3890 or PA3888) and PA3889)

Genes: arcD, phhB, pyrE, cobD, argJ, PA2940, foaB, aotJ, aotQ, aotM, aotP, PA1807, PA1808, PA1809, PA1810, nrdD, PA2826, PA0838, PA1287, rhdA, PA0589, glcB, fabI, cyoE, PA0113, PA5094, PA5376, PA5095, PA5377, PA5103, PA5096, PA3236, PA5378, PA0030, PA5388, PA3891, PA3890, PA3888, PA3889